iMsOB3b (ensakz/gem_methylosinus_trichosporium): Valine, leucine, and isoleucine metabolism
Organism: an organism or community that the file does not name
14 reactions and 11 genes.
The model file names no subsystems; reactions are grouped by the subsystem or pathway that their identifiers have in BiGG, VMH, KEGG or MetaCyc, so a group may be only a fragment of its pathway.

1. threonine deaminase (THRD_L), EC 4.3.1.19
   L_threonine → 2_oxobutanoate + NH3  (cytoplasm)
   Genes: META1_3241

2. 2 aceto 2 hydroxy butyrate synthase (ACHBS), EC 2.2.1.6
   2_oxobutanoate + H + pyruvate → 2 aceto 2 hydroxy butyrate + CO2  (cytoplasm)
   Genes: CQW49_RS06830 [CQW49_06820] and CQW49_RS06825 [CQW49_06815]

3. 2 aceto 2 hydroxy butyrate reductoisomerase (KARA2), EC 1.1.1.86
   2 aceto 2 hydroxy butyrate + H + NADPH ⇌ 2 3 dihydroxy 3 methylvalerate + NADP  (cytoplasm)
   Genes: CQW49_RS06810 [CQW49_06800]

4. 2 3 dihydroxy 3 methylvalerate dehydratase (DHAD2), EC 4.2.1.9
   2 3 dihydroxy 3 methylvalerate → 2 keto 3 methyl valerate + H2O  (cytoplasm)
   Genes: CQW49_RS03915 [CQW49_03905]

5. amino acid transferase  isoleucine (ILETA), EC 2.6.1.42
   2 keto 3 methyl valerate + L_glutamate ⇌ 2_oxoglutarate + L_isoleucine  (cytoplasm)
   Genes: CQW49_RS02790 [CQW49_02780]

6. amino acid transferase  valine (VALTA), EC 2.6.1.42, 2.6.1.6
   3 methyl 2 oxobutanoate + L_glutamate ⇌ 2_oxoglutarate + L_valine  (cytoplasm)
   Genes: CQW49_RS02790 [CQW49_02780]

7. amino acid transferase  leucine (LEUTAi), EC 2.6.1.42, 2.6.1.6, 2.6.1.67
   4 methyl 2 oxopentanoate + L_glutamate ⇌ 2_oxoglutarate + L_leucine  (cytoplasm)
   Genes: CQW49_RS02790 [CQW49_02780]

8. succinyl CoA 3 oxo acid CoA transferase (OCOAT1r)
   acetoacetate + succinyl_CoA ⇌ acetoacetyl_CoA + succinate  (cytoplasm)
   Genes: CQW49_RS18690 [CQW49_18630]

9. 3 isopropylmalate isomerase (IPPMIb), EC 4.2.1.33
   2S 2 isopropylmalate + H2O ⇌ 3_isopropylmalate  (cytoplasm)
   Genes: CQW49_RS06810 [CQW49_06800] or (CQW49_RS16020 [CQW49_15985] and CQW49_RS13325 [CQW49_13290])

10. 3 isopropylmalate dehydrogenase (IPMD2r)
   3_isopropylmalate + NAD ⇌ 2 isopropyl 3 oxosuccinate + H + NADH  (cytoplasm)
   Genes: CQW49_RS18985 [CQW49_18925]

11. 2 isopropyl 3 oxosuccinate decarboxylase (OMCDC), EC 1.1.1.85
   2 isopropyl 3 oxosuccinate + H → 4 methyl 2 oxopentanoate + CO2  (cytoplasm)
   Genes: SP0001

12. acetolactate synthase (ACLS), EC 2.2.1.6
   H + 2 pyruvate ⇌ 2_acetolactate + CO2  (cytoplasm)
   Genes: CQW49_RS06830 [CQW49_06820] and CQW49_RS06825 [CQW49_06815]

13. 2 acetolactate reductoisomerase (KARA1), EC 1.1.1.383, 1.1.1.86
   2_acetolactate + H + NADPH ⇌ 2 3 dihydroxy isovalerate + NADP  (cytoplasm)
   Genes: CQW49_RS06810 [CQW49_06800]

14. 2 3 dihydroxy isovalerate dehydratase (DHAD1), EC 4.2.1.9
   2 3 dihydroxy isovalerate ⇌ 3 methyl 2 oxobutanoate + H2O  (cytoplasm)
   Genes: CQW49_RS03915 [CQW49_03905]